# Phosphotransferase system (PTS) - Selenomonas sp. TAMA-11512
KEGG pathway selm02060
Organism: Selenomonas sp. TAMA-11512 (Prokaryotes > Bacteria > other Bacillota > Selenomonas)
Genes are placed on KEGG's reference pathway by orthology. The organism may not use every step.
Only part of this genome's gene assignments is listed here.
Class: Environmental Information Processing > Membrane transport

The phosphoenolpyruvate (PEP)-dependent phosphotransferase system (PTS) is a major mechanism used by bacteria for uptake of carbohydrates, particularly hexoses, hexitols, and disaccharides, where the source of energy is from PEP. The PTS consists of two general components, enzyme I (EI) and histidine phosphocarrier protein (HPr), and of membrane-bound sugar specific permeases (enzymes II). Each enzyme II (EII) complex consists of one or two hydrophobic integral membrane domains (domains C and D) and two hydrophilic domains (domains A and B). EII complexes may exist as distinct proteins or as a single multidomain protein. The PTS catalyzes the uptake of carbohydrates and their conversion into their respective phosphoesters during transport. There are four successive phosphoryl transfers in the PTS. Initial autophosphorylation of EI, using PEP as a substrate, is followed by transfer of the phosphoryl group from EI to HPr. EIIA catalyzes the self-phosphoryl transfer from HPr after which the phosphoryl group is transferred to histidine or cysteine residues of EIIB. The sugar is transported through the membrane-bound EIIC and is phosphorylated by the appropriate sugar-specific EIIB.

## Interactions and regulation (reference wiring, genes placed by orthology)
- Key: -> activation, -| inhibition, => induced expression, =| repressed expression, --- binding, -+- dissociation, ..> indirect effect, -/- lost interaction, ... state change.
- ptsI -> TAMA11512_03370 [ptsH] (phosphorylation)
- TAMA11512_03370 [ptsH] -> TAMA11512_18790 [scrA]; mtlA/TAMA11512_20890 [mtlA]; the complex of TAMA11512_02370 [manZ]/TAMA11512_20820 [manZ]/TAMA11512_23650 [manZ] + manY/TAMA11512_20830 [manY] + manX/TAMA11512_20850 [manXa]/TAMA11512_23640 [manXa]; the complex of TAMA11512_00390 [srlE]/TAMA11512_04630 [srlE] + TAMA11512_00380 [srlB]/TAMA11512_02820 [srlB]/TAMA11512_04640 [srlB] + TAMA11512_00400 [srlA]/TAMA11512_04660 [srlA]; the complex of TAMA11512_01750 [gatB]/TAMA11512_24250 [gatB] + TAMA11512_01760 [gatC]/TAMA11512_24240 [gatC] + TAMA11512_01740 [gatA]/TAMA11512_24230 [gatA]; the complex of TAMA11512_15690 [ulaA] + TAMA11512_15680 [ulaB] (phosphorylation)
- The complex of TAMA11512_02370 [manZ]/TAMA11512_20820 [manZ]/TAMA11512_23650 [manZ] + manY/TAMA11512_20830 [manY] + manX/TAMA11512_20850 [manXa]/TAMA11512_23640 [manXa] is linked to D-Mannose 6-phosphate (relation type not given)
- TAMA11512_18790 [scrA] is linked to Sucrose 6-phosphate (relation type not given)
- The complex of TAMA11512_01750 [gatB]/TAMA11512_24250 [gatB] + TAMA11512_01760 [gatC]/TAMA11512_24240 [gatC] + TAMA11512_01740 [gatA]/TAMA11512_24230 [gatA] is linked to Galactitol 1-phosphate (relation type not given)
- The complex of TAMA11512_00390 [srlE]/TAMA11512_04630 [srlE] + TAMA11512_00380 [srlB]/TAMA11512_02820 [srlB]/TAMA11512_04640 [srlB] + TAMA11512_00400 [srlA]/TAMA11512_04660 [srlA] is linked to Sorbitol 6-phosphate (relation type not given)
- mtlA/TAMA11512_20890 [mtlA] is linked to D-Mannitol 1-phosphate (relation type not given)
- The complex of TAMA11512_15690 [ulaA] + TAMA11512_15680 [ulaB] is linked to L-Ascorbate 6-phosphate (relation type not given)
- TAMA11512_03370 [ptsH] -> TAMA11512_01560 [fruA] (phosphorylation)
- D-Mannose is linked to the complex of TAMA11512_02370 [manZ]/TAMA11512_20820 [manZ]/TAMA11512_23650 [manZ] + manY/TAMA11512_20830 [manY] + manX/TAMA11512_20850 [manXa]/TAMA11512_23640 [manXa] (relation type not given)
- pfkB is linked to beta-D-Fructose 1,6-bisphosphate (relation type not given)
- Sucrose is linked to TAMA11512_18790 [scrA] (relation type not given)
- D-Sorbitol is linked to the complex of TAMA11512_00390 [srlE]/TAMA11512_04630 [srlE] + TAMA11512_00380 [srlB]/TAMA11512_02820 [srlB]/TAMA11512_04640 [srlB] + TAMA11512_00400 [srlA]/TAMA11512_04660 [srlA] (relation type not given)
- Galactitol is linked to the complex of TAMA11512_01750 [gatB]/TAMA11512_24250 [gatB] + TAMA11512_01760 [gatC]/TAMA11512_24240 [gatC] + TAMA11512_01740 [gatA]/TAMA11512_24230 [gatA] (relation type not given)
- Mannitol is linked to mtlA/TAMA11512_20890 [mtlA] (relation type not given)
- Ascorbate is linked to the complex of TAMA11512_15690 [ulaA] + TAMA11512_15680 [ulaB] (relation type not given)

## Genes
- pfkB (TAMA11512_02500): (GenBank) 1-phosphofructokinase [K00882; EC 2.7.1.56]
- TAMA11512_10030: alpha-glucoside-specific PTS transporter subunit IIBC [K02750; EC 2.7.1.208, 2.7.1.-]
- TAMA11512_01560: PTS fructose transporter subunit IIABC [K02770; EC 2.7.1.202]
- TAMA11512_01740: PTS sugar transporter subunit IIA [K02773; EC 2.7.1.200]
- TAMA11512_24230: hypothetical protein [K02773; EC 2.7.1.200]
- TAMA11512_01750: PTS sugar transporter subunit IIB [K02774; EC 2.7.1.200]
- TAMA11512_24250: PTS sugar transporter subunit IIB [K02774; EC 2.7.1.200]
- TAMA11512_01760: PTS galactitol transporter subunit IIC [K02775]
- TAMA11512_24240: PTS galactitol transporter subunit IIC [K02775]
- TAMA11512_00380: PTS glucitol\/sorbitol transporter subunit IIA [K02781; EC 2.7.1.198]
- TAMA11512_02820: hypothetical protein [K02781; EC 2.7.1.198]
- TAMA11512_04640: PTS glucitol\/sorbitol transporter subunit IIA [K02781; EC 2.7.1.198]
- TAMA11512_00390: PTS glucitol\/sorbitol transporter subunit IIB [K02782; EC 2.7.1.198]
- TAMA11512_04630: PTS glucitol\/sorbitol transporter subunit IIB [K02782; EC 2.7.1.198]
- TAMA11512_00400: PTS glucitol\/sorbitol transporter subunit IIC [K02783]
- TAMA11512_04660: PTS glucitol\/sorbitol transporter subunit IIC [K02783]
- TAMA11512_03370: HPr family phosphocarrier protein [K02784]
- TAMA11512_20850: PTS sugar transporter subunit IIA [K02793; EC 2.7.1.191]
- TAMA11512_23640: hypothetical protein [K02793; EC 2.7.1.191]
- manX (TAMA11512_02350): (GenBank) PTS mannose transporter subunit IIAB [K02794; EC 2.7.1.191]
- manY (TAMA11512_02360): (GenBank) PTS mannose transporter subunit IIC [K02795]
- TAMA11512_20830: PTS sugar transporter subunit IIC [K02795]
- TAMA11512_02370: PTS mannose transporter subunit IID [K02796]
- TAMA11512_20820: PTS system mannose\/fructose\/sorbose family transporter subunit IID [K02796]
- TAMA11512_23650: hypothetical protein [K02796]
- mtlA (TAMA11512_20350): (GenBank) PTS mannitol transporter subunit IICBA [K02800; EC 2.7.1.197]
- TAMA11512_20890: PTS mannitol transporter subunit IICB [K02800; EC 2.7.1.197]
- TAMA11512_18790: hypothetical protein [K02810; EC 2.7.1.211]
- TAMA11512_15680: PTS sugar transporter subunit IIB [K02822; EC 2.7.1.194]
- TAMA11512_15690: PTS ascorbate transporter subunit IIC [K03475]
- ptsI (TAMA11512_03360): (GenBank) phosphoenolpyruvate-protein phosphotransferase PtsI [K08483; EC 2.7.3.9]
